Lactobacillus rhamnosus strain Lr073 (Tjmoutinho/Lactobacillus): Reactions with no subsystem (part 2 of 3)
Organism: Lacticaseibacillus rhamnosus
296 reactions and 272 genes.

reaction | equation | compartment | EC | gene rule | PMID
rxn05404_c: 13-methyl-tetra-decanoyl-ACP:malonyl-[acyl-carrier-protein] C-acyltransferase (decarboxylating) | Malonyl-acyl-carrierprotein- + 13-methyl-tetra-decanoyl-ACP -> CO2 + ACP + 15-methyl-3-oxo-hexa-decanoyl-ACP | cytosol | 2.3.1.0 | 47715__SBML_DOT[SBML_DOT__peg_._1881 and 47715__SBML_DOT[SBML_DOT__peg_._3298 | -
rxn05405_c: 15-methyl-3-oxo-hexa-decanoyl-ACP:NADP+ oxidoreductase | NADPH + H+ + 15-methyl-3-oxo-hexa-decanoyl-ACP -> NADP + 15-methyl-3-hydroxy-hexa-decanoyl-ACP | cytosol | 1.1.1.0 | - | -
rxn05406_c: 15-methyl-3-hydroxy-hexa-decanoyl-ACP hydro-lyase | 15-methyl-3-hydroxy-hexa-decanoyl-ACP -> H2O + 15-methyl-trans-hexa-dec-2-enoyl-ACP | cytosol | 4.2.1.0 | - | -
rxn05407_c: 15-methyl-trans-hexa-dec-2-enoyl-ACP:NADP+ oxidoreductase (A-specific) | NADPH + H+ + 15-methyl-trans-hexa-dec-2-enoyl-ACP -> NADP + 15-methyl-hexa-decanoyl-ACP | cytosol | 1.3.1.0 | - | -
rxn05360_c: 4-methyl-3-oxo-hexanoyl-ACP:NADP+ oxidoreductase | NADPH + H+ + 4-methyl-3-oxo-hexanoyl-ACP -> NADP + 4-methyl-3-hydroxy-hexanoyl-ACP | cytosol | 1.1.1.0 | - | -
rxn05361_c: 4-methyl-3-hydroxy-hexanoyl-ACP hydro-lyase | 4-methyl-3-hydroxy-hexanoyl-ACP -> H2O + 4-methyl-trans-hex-2-enoyl-ACP | cytosol | 4.2.1.0 | - | -
rxn05362_c: 4-methyl-trans-hex-2-enoyl-ACP:NADP+ oxidoreductase (A-specific) | NADPH + H+ + 4-methyl-trans-hex-2-enoyl-ACP -> NADP + 4-methyl-hexanoyl-ACP | cytosol | 1.3.1.0 | - | -
rxn05363_c: 4-methyl-hexanoyl-ACP:malonyl-[acyl-carrier-protein] C-acyltransferase (decarboxylating) | Malonyl-acyl-carrierprotein- + 4-methyl-hexanoyl-ACP -> CO2 + ACP + 6-methyl-3-oxo-octanoyl-ACP | cytosol | 2.3.1.0 | 47715__SBML_DOT[SBML_DOT__peg_._1881 and 47715__SBML_DOT[SBML_DOT__peg_._3298 | -
rxn05364_c: 6-methyl-3-oxo-octanoyl-ACP:NADP+ oxidoreductase | NADPH + H+ + 6-methyl-3-oxo-octanoyl-ACP -> NADP + 6-methyl-3-hydroxy-octanoyl-ACP | cytosol | 1.1.1.0 | - | -
rxn05365_c: 6-methyl-3-hydroxy-octanoyl-ACP hydro-lyase | 6-methyl-3-hydroxy-octanoyl-ACP -> H2O + 6-methyl-trans-oct-2-enoyl-ACP | cytosol | 4.2.1.0 | - | -
rxn05366_c: 6-methyl-trans-oct-2-enoyl-ACP:NADP+ oxidoreductase (A-specific) | NADPH + H+ + 6-methyl-trans-oct-2-enoyl-ACP -> NADP + 6-methyl-octanoyl-ACP | cytosol | 1.3.1.0 | - | -
rxn05367_c: 6-methyl-octanoyl-ACP:malonyl-[acyl-carrier-protein] C-acyltransferase (decarboxylating) | Malonyl-acyl-carrierprotein- + 6-methyl-octanoyl-ACP -> CO2 + ACP + 8-methyl-3-oxo-decanoyl-ACP | cytosol | 2.3.1.0 | 47715__SBML_DOT[SBML_DOT__peg_._1881 and 47715__SBML_DOT[SBML_DOT__peg_._3298 | -
rxn05368_c: 8-methyl-3-oxo-decanoyl-ACP:NADP+ oxidoreductase | NADPH + H+ + 8-methyl-3-oxo-decanoyl-ACP -> NADP + 8-methyl-3-hydroxy-decanoyl-ACP | cytosol | 1.1.1.0 | - | -
rxn05369_c: 8-methyl-3-hydroxy-decanoyl-ACP hydro-lyase | 8-methyl-3-hydroxy-decanoyl-ACP -> H2O + 8-methyl-trans-dec-2-enoyl-ACP | cytosol | 4.2.1.0 | - | -
rxn05370_c: 8-methyl-trans-dec-2-enoyl-ACP:NADP+ oxidoreductase (A-specific) | NADPH + H+ + 8-methyl-trans-dec-2-enoyl-ACP -> NADP + 8-methyl-decanoyl-ACP | cytosol | 1.3.1.0 | - | -
rxn05371_c: 8-methyl-decanoyl-ACP:malonyl-[acyl-carrier-protein] C-acyltransferase (decarboxylating) | Malonyl-acyl-carrierprotein- + 8-methyl-decanoyl-ACP -> CO2 + ACP + 10-methyl-3-oxo-dodecanoyl-ACP | cytosol | 2.3.1.0 | 47715__SBML_DOT[SBML_DOT__peg_._1881 and 47715__SBML_DOT[SBML_DOT__peg_._3298 | -
rxn05372_c: 10-methyl-3-oxo-dodecanoyl-ACP:NADP+ oxidoreductase | NADPH + H+ + 10-methyl-3-oxo-dodecanoyl-ACP -> NADP + 10-methyl-3-hydroxy-dodecanoyl-ACP | cytosol | 1.1.1.0 | - | -
rxn05373_c: 10-methyl-3-hydroxy-dodecanoyl-ACP hydro-lyase | 10-methyl-3-hydroxy-dodecanoyl-ACP -> H2O + 10-methyl-trans-dodec-2-enoyl-ACP | cytosol | 4.2.1.0 | - | -
rxn05374_c: 10-methyl-trans-dodec-2-enoyl-ACP:NADP+ oxidoreductase (A-specific) | NADPH + H+ + 10-methyl-trans-dodec-2-enoyl-ACP -> NADP + 10-methyl-dodecanoyl-ACP | cytosol | 1.3.1.0 | - | -
rxn05375_c: 10-methyl-dodecanoyl-ACP:malonyl-[acyl-carrier-protein] C-acyltransferase (decarboxylating) | Malonyl-acyl-carrierprotein- + 10-methyl-dodecanoyl-ACP -> CO2 + ACP + 12-methyl-3-oxo-tetra-decanoyl-ACP | cytosol | 2.3.1.0 | 47715__SBML_DOT[SBML_DOT__peg_._1881 and 47715__SBML_DOT[SBML_DOT__peg_._3298 | -
rxn05376_c: 12-methyl-3-oxo-tetra-decanoyl-ACP:NADP+ oxidoreductase | NADPH + H+ + 12-methyl-3-oxo-tetra-decanoyl-ACP -> NADP + 12-methyl-3-hydroxy-tetra-decanoyl-ACP | cytosol | 1.1.1.0 | - | -
rxn05377_c: 12-methyl-3-hydroxy-tetra-decanoyl-ACP hydro-lyase | 12-methyl-3-hydroxy-tetra-decanoyl-ACP -> H2O + 12-methyl-trans-tetra-dec-2-enoyl-ACP | cytosol | 4.2.1.0 | - | -
rxn05378_c: 12-methyl-trans-tetra-dec-2-enoyl-ACP:NADP+ oxidoreductase (A-specific) | NADPH + H+ + 12-methyl-trans-tetra-dec-2-enoyl-ACP -> NADP + 12-methyl-tetra-decanoyl-ACP | cytosol | 1.3.1.0 | - | -
rxn05379_c: 12-methyl-tetra-decanoyl-ACP:malonyl-[acyl-carrier-protein] C-acyltransferase (decarboxylating) | Malonyl-acyl-carrierprotein- + 12-methyl-tetra-decanoyl-ACP -> CO2 + ACP + 14-methyl-3-oxo-hexa-decanoyl-ACP | cytosol | 2.3.1.0 | 47715__SBML_DOT[SBML_DOT__peg_._1881 and 47715__SBML_DOT[SBML_DOT__peg_._3298 | -
rxn05380_c: 14-methyl-3-oxo-hexa-decanoyl-ACP:NADP+ oxidoreductase | NADPH + H+ + 14-methyl-3-oxo-hexa-decanoyl-ACP -> NADP + 14-methyl-3-hydroxy-hexa-decanoyl-ACP | cytosol | 1.1.1.0 | - | -
rxn05381_c: 14-methyl-3-hydroxy-hexa-decanoyl-ACP hydro-lyase | 14-methyl-3-hydroxy-hexa-decanoyl-ACP -> H2O + 14-methyl-trans-hexa-dec-2-enoyl-ACP | cytosol | 4.2.1.0 | - | -
rxn05382_c: 14-methyl-trans-hexa-dec-2-enoyl-ACP:NADP+ oxidoreductase (A-specific) | NADPH + H+ + 14-methyl-trans-hexa-dec-2-enoyl-ACP -> NADP + 14-methyl-hexa-decanoyl-ACP | cytosol | 1.3.1.0 | - | -
rxn13783_c: DNA replication | -> DNA replication | cytosol | - | (47715__SBML_DOT[SBML_DOT__peg_._1037 or 47715__SBML_DOT[SBML_DOT__peg_._306) and (47715__SBML_DOT[SBML_DOT__peg_._12 or 47715__SBML_DOT[SBML_DOT__peg_._978 or 47715__SBML_DOT[SBML_DOT__peg_._980) and (47715__SBML_DOT[SBML_DOT__peg_._2397 or 47715__SBML_DOT[SBML_DOT__peg_._704 or 47715__SBML_DOT[SBML_DOT__peg_._749) and (47715__SBML_DOT[SBML_DOT__peg_._2426 or 47715__SBML_DOT[SBML_DOT__peg_._2439 or 47715__SBML_DOT[SBML_DOT__peg_._851) and (47715__SBML_DOT[SBML_DOT__peg_._3157 or 47715__SBML_DOT[SBML_DOT__peg_._358) and (47715__SBML_DOT[SBML_DOT__peg_._3284 or 47715__SBML_DOT[SBML_DOT__peg_._3464) and (47715__SBML_DOT[SBML_DOT__peg_._359 or 47715__SBML_DOT[SBML_DOT__peg_._494) and (47715__SBML_DOT[SBML_DOT__peg_._425 or 47715__SBML_DOT[SBML_DOT__peg_._426) and 47715__SBML_DOT[SBML_DOT__peg_._10 and 47715__SBML_DOT[SBML_DOT__peg_._1036 and 47715__SBML_DOT[SBML_DOT__peg_._1076 and 47715__SBML_DOT[SBML_DOT__peg_._11 and 47715__SBML_DOT[SBML_DOT__peg_._1151 and 47715__SBML_DOT[SBML_DOT__peg_._1858 and 47715__SBML_DOT[SBML_DOT__peg_._2635 and 47715__SBML_DOT[SBML_DOT__peg_._3516 and 47715__SBML_DOT[SBML_DOT__peg_._3517 and 47715__SBML_DOT[SBML_DOT__peg_._395 and 47715__SBML_DOT[SBML_DOT__peg_._86 | -
rxn03046_c: ATP:guanidinoethyyl-methyl-phosphate phosphotransferase | ATP + Guanidinoethyl methyl phosphate <-> ADP + H+ + N'-Phosphoguanidinoethyl methyl phosphate | cytosol | 2.7.3.7 | 47715__SBML_DOT[SBML_DOT__peg_._3245 | -
rxn00771_c: ATP:D-ribose-5-phosphate 1-phosphotransferase | ATP + H+ + ribose-5-phosphate <-> ADP + Ribose 1,5-bisphosphate | cytosol | 2.7.1.18 | 47715__SBML_DOT[SBML_DOT__peg_._641 | -
rxn10304_c: isopentadecanoyl-lipoteichoic acid synthesis (n=24), linked, glucose substituted | 24 UDP-glucose + Isopentadecanoyllipoteichoic acid (n=24), linked, unsubstituted <-> 24 UDP + Isopentadecanoyllipoteichoic acid (n=24), linked, glucose substituted | cytosol | 2.4.1.52 | 47715__SBML_DOT[SBML_DOT__peg_._1078 or 47715__SBML_DOT[SBML_DOT__peg_._1715 or 47715__SBML_DOT[SBML_DOT__peg_._1716 or 47715__SBML_DOT[SBML_DOT__peg_._1836 or 47715__SBML_DOT[SBML_DOT__peg_._3029 or 47715__SBML_DOT[SBML_DOT__peg_._3475 or 47715__SBML_DOT[SBML_DOT__peg_._3476 | -
rxn03463_c: rxn03463 | CMP-N-acetylneuraminate + GT1a <-> CMP + H+ + GQ1 | cytosol | 2.4.99.8 | 47715__SBML_DOT[SBML_DOT__peg_._1761 | -
rxn03465_c: Acylneuraminyl hydrolase | Neu5Ac + GT1b <-> H2O + GQ1 | cytosol | 3.2.1.18 | 47715__SBML_DOT[SBML_DOT__peg_._236 | -
rxn00816_c: Lactose galactohydrolase | H2O + LACT <-> D-Glucose + Galactose | cytosol | 3.2.1.108, 3.2.1.23 | 47715__SBML_DOT[SBML_DOT__peg_._2540 or 47715__SBML_DOT[SBML_DOT__peg_._2540 | -
rxn08934_c: Maltodextrin glucosidase (maltopentaose) | H2O + Maltopentaose <-> D-Glucose + Maltotetraose | cytosol | - | 47715__SBML_DOT[SBML_DOT__peg_._3438 or 47715__SBML_DOT[SBML_DOT__peg_._480 or 47715__SBML_DOT[SBML_DOT__peg_._481 | -
rxn00013_c: D-Glucose-1-phosphate:D-glucose-1-phosphate 6-phosphotransferase | 2 H+ + 2 Glucose-1-phosphate <-> D-Glucose + D-glucose-1,6-biphosphate | cytosol | 2.7.1.41 | 47715__SBML_DOT[SBML_DOT__peg_._2801 or 47715__SBML_DOT[SBML_DOT__peg_._3455 | -
rxn08935_c: Maltodextrin glucosidase (maltohexaose) | H2O + Maltohexaose <-> D-Glucose + Maltopentaose | cytosol | - | 47715__SBML_DOT[SBML_DOT__peg_._3438 or 47715__SBML_DOT[SBML_DOT__peg_._480 or 47715__SBML_DOT[SBML_DOT__peg_._481 | -
rxn08933_c: Maltodextrin glucosidase (maltotetraose) | H2O + Maltotetraose <-> D-Glucose + Amylotriose | cytosol | - | 47715__SBML_DOT[SBML_DOT__peg_._3438 or 47715__SBML_DOT[SBML_DOT__peg_._480 or 47715__SBML_DOT[SBML_DOT__peg_._481 | -
rxn00223_c: D-glucose aldose-ketose-isomerase | D-Glucose <-> D-Fructose | cytosol | 5.3.1.5 | 47715__SBML_DOT[SBML_DOT__peg_._2939 | -
rxn08936_c: Maltodextrin glucosidase (maltoheptaose) | H2O + Maltoheptaose <-> D-Glucose + Maltohexaose | cytosol | - | 47715__SBML_DOT[SBML_DOT__peg_._3438 or 47715__SBML_DOT[SBML_DOT__peg_._480 or 47715__SBML_DOT[SBML_DOT__peg_._481 | -
rxn09978_c: beta-glucosidase (methyl-alpha-D-glucoside) | H2O + alpha-Methyl-D-glucoside <-> D-Glucose + Methanol | cytosol | 3.2.1.21 | 47715__SBML_DOT[SBML_DOT__peg_._236 | -
rxn09979_c: beta-glucosidase | H2O + beta-Methylglucoside <-> D-Glucose + Methanol | cytosol | 3.2.1.21 | 47715__SBML_DOT[SBML_DOT__peg_._236 | -
rxn03462_c: Gal-beta1->3GalNAc-beta1->4Gal-beta1->4Glc-beta1->1'Cer galactohydrolase | H2O + GA1 <-> Galactose + GA2 | cytosol | 3.2.1.23 | 47715__SBML_DOT[SBML_DOT__peg_._2540 | -
rxn06752_c: rxn06752 | H2O + GM2 <-> Neu5Ac + GA2 | cytosol | 3.2.1.18 | 47715__SBML_DOT[SBML_DOT__peg_._236 | -
rxn06394_c: rxn06394 | Neu5Ac + LacCer <-> H2O + GM3 | cytosol | 3.2.1.18 | 47715__SBML_DOT[SBML_DOT__peg_._236 | -
rxn03467_c: rxn03467 | H2O + GT1b <-> Neu5Ac + GD1b | cytosol | 3.2.1.18 | 47715__SBML_DOT[SBML_DOT__peg_._236 | -
rxn06760_c: rxn06760 | Neu5Ac + GM1 <-> H2O + GD1a | cytosol | 3.2.1.18 | 47715__SBML_DOT[SBML_DOT__peg_._236 | -
rxn03185_c: rxn03185 | CMP-N-acetylneuraminate + GD1a <-> CMP + H+ + GT1b | cytosol | 2.4.99.8 | 47715__SBML_DOT[SBML_DOT__peg_._1761 | -
rxn06759_c: rxn06759 | CMP-N-acetylneuraminate + GM1 <-> CMP + H+ + GD1b | cytosol | 2.4.99.8 | 47715__SBML_DOT[SBML_DOT__peg_._1761 | -
rxn05814_c: ATP:nucleoside-phosphate phosphotransferase | ATP + Nucleoside phosphate <-> ADP + NDP | cytosol | 2.7.4.4 | 47715__SBML_DOT[SBML_DOT__peg_._854 | -
rxn10317_c: myristoyl-lipoteichoic acid synthesis (n=24), unlinked, D-alanine substituted | 24 ATP + 24 D-Alanine + Myristoyllipoteichoic acid (n=24), linked, unsubstituted -> 24 PPi + 24 AMP + 50 H+ + Myristoyllipoteichoic acid (n=24), linked, D-alanine substituted | cytosol | - | 47715__SBML_DOT[SBML_DOT__peg_._2030 or 47715__SBML_DOT[SBML_DOT__peg_._892 | -
rxn08296_c: diacylglycerol kinase (n-C14:1) | ATP + 1,2-Diacyl-sn-glycerol ditetradec-7-enoyl <-> ADP + 1,2-ditetradec-7-enoyl-sn-glycerol 3-phosphate | cytosol | 2.7.1.107 | 47715__SBML_DOT[SBML_DOT__peg_._440 | -
rxn08308_c: CDP-diacylglycerol synthetase (n-C14:1) | CTP + 1,2-ditetradec-7-enoyl-sn-glycerol 3-phosphate <-> PPi + H+ + CDP-1,2-ditetradec-7-enoylglycerol | cytosol | 2.7.7.41 | 47715__SBML_DOT[SBML_DOT__peg_._2021 or 47715__SBML_DOT[SBML_DOT__peg_._2022 | -
rxn05733_c: O3-acetyl-L-serine:thiosulfate 2-amino-2-carboxyethyltransferase (reducing, L-cysteine-forming) | H2S2O3 + O-Acetyl-L-serine + trdrd -> Acetate + H+ + Sulfite + L-Cysteine + trdox | cytosol | 2.5.1.47, 2.5.1.49 | 47715__SBML_DOT[SBML_DOT__peg_._2849 | -
rxn00265_c: citrate oxaloacetate-lyase (forming acetate from the pro-S carboxymethyl group of citrate) | Citrate <-> Acetate + Oxaloacetate | cytosol | 4.1.3.6 | 47715__SBML_DOT[SBML_DOT__peg_._3133 or (47715__SBML_DOT[SBML_DOT__peg_._2560 or 47715__SBML_DOT[SBML_DOT__peg_._3134) or 47715__SBML_DOT[SBML_DOT__peg_._3132 | -
rxn08971_c: NADH dehydrogenase (menaquinone-8 & 0 protons) | NADH + H+ + Menaquinone 8 -> NAD + Menaquinol 8 | cytosol | 1.6.5.3 | 47715__SBML_DOT[SBML_DOT__peg_._2828 | -
rxn08976_c: quinone reductase | NADH + H+ + 2-Demethylmenaquinone 8 -> NAD + 2-Demethylmenaquinol 8 | cytosol | 1.6.5.2, 1.6.5.3 | 47715__SBML_DOT[SBML_DOT__peg_._2828 | -
rxn02687_c: rxn02687 | NAD + (R)-Mandelate <-> NADH + H+ + Benzoylformate | cytosol | 1.1.1.379, 1.2.1.- | 47715__SBML_DOT[SBML_DOT__peg_._276 or 47715__SBML_DOT[SBML_DOT__peg_._277 | -
rxn05413_c: 4-methyl-pentanoyl-ACP:malonyl-[acyl-carrier-protein] C-acyltransferase (decarboxylating) | Malonyl-acyl-carrierprotein- + 4-methyl-pentanoyl-ACP -> CO2 + ACP + 6-methyl-3-oxo-heptanoyl-ACP | cytosol | 2.3.1.0 | 47715__SBML_DOT[SBML_DOT__peg_._1881 and 47715__SBML_DOT[SBML_DOT__peg_._3298 | -
rxn02703_c: ATP:sedoheptulose 1-phosphotransferase | ATP + Volemulose <-> ADP + Sedoheptulose 1-phosphate | cytosol | 2.7.1.3 | 47715__SBML_DOT[SBML_DOT__peg_._2976 | -
rxn08521_c: reduced-riboflavin:NAD+ oxidoreductase | NADH + 2 H+ + Riboflavin <-> NAD + Reduced riboflavin | cytosol | 1.5.1.30, 1.5.1.41 | 47715__SBML_DOT[SBML_DOT__peg_._2857 | -
rxn02113_c: 2-Acetolactate carboxy-lyase | H+ + ALCTT -> CO2 + ACTN | cytosol | 4.1.1.5 | 47715__SBML_DOT[SBML_DOT__peg_._2792 | -
rxn10060_c: NAD kinase (dTTP) | NAD + TTP <-> NADP + H+ + dTDP | cytosol | 2.7.1.23 | 47715__SBML_DOT[SBML_DOT__peg_._90 | -
rxn12638_c: methionyl aminopeptidase | H2O + gly-pro-L -> Glycine + L-Proline | cytosol | - | 47715__SBML_DOT[SBML_DOT__peg_._3101 or (47715__SBML_DOT[SBML_DOT__peg_._1908 or 47715__SBML_DOT[SBML_DOT__peg_._420) | -
rxn05248_c: FACOAL150(anteiso) | ATP + CoA + fa4 -> PPi + AMP + fa4coa | cytosol | 6.2.1.3 | 47715__SBML_DOT[SBML_DOT__peg_._2269 | -
rxn08792_c: lactate oxidation | L-Lactate + Ubiquinone-8 -> Pyruvate + Ubiquinol-8 | cytosol | 1.1.2.3 | 47715__SBML_DOT[SBML_DOT__peg_._3126 or 47715__SBML_DOT[SBML_DOT__peg_._3236 or 47715__SBML_DOT[SBML_DOT__peg_._3384 or 47715__SBML_DOT[SBML_DOT__peg_._902 | -
rxn02185_c: 2-Acetolactate pyruvate-lyase (carboxylating) | TPP + ALCTT <-> Pyruvate + 2-Hydroxyethyl-ThPP | cytosol | 2.2.1.6 | 47715__SBML_DOT[SBML_DOT__peg_._2008 or 47715__SBML_DOT[SBML_DOT__peg_._2009 or 47715__SBML_DOT[SBML_DOT__peg_._2317 or 47715__SBML_DOT[SBML_DOT__peg_._2318 | -
rxn05417_c: 6-methyl-heptanoyl-ACP:malonyl-[acyl-carrier-protein] C-acyltransferase (decarboxylating) | Malonyl-acyl-carrierprotein- + 6-methyl-heptanoyl-ACP -> CO2 + ACP + 8-methyl-3-oxo-nonanoyl-ACP | cytosol | 2.3.1.0 | 47715__SBML_DOT[SBML_DOT__peg_._1881 and 47715__SBML_DOT[SBML_DOT__peg_._3298 | -
rxn10256_c: isopentadecanoyl-Diacylglycerol kinase | ATP + 1,2-Diisopentadecanoyl-sn-glycerol <-> ADP + 1,2-diisopentadecanoyl-sn-glycerol 3-phosphate | cytosol | 2.7.1.107 | 47715__SBML_DOT[SBML_DOT__peg_._440 | -
rxn10223_c: isopentadecanoyl-phosphatidate cytidylyltransferase | CTP + 1,2-diisopentadecanoyl-sn-glycerol 3-phosphate <-> PPi + H+ + CDP-1,2-diisopentadecanoylglycerol | cytosol | 2.7.7.41 | 47715__SBML_DOT[SBML_DOT__peg_._2021 or 47715__SBML_DOT[SBML_DOT__peg_._2022 | -
rxn03848_c: Biuret amidohydrolase | H2O + H+ + Biuret <-> CO2 + NH3 + Urea | cytosol | 3.5.1.84 | 47715__SBML_DOT[SBML_DOT__peg_._1745 or 47715__SBML_DOT[SBML_DOT__peg_._2192 | -
rxn00798_c: D-ribose aldose-ketose-isomerase | D-Ribose <-> D-Ribulose | cytosol | 5.3.1.20 | 47715__SBML_DOT[SBML_DOT__peg_._576 | -
rxn08300_c: diacylglycerol kinase (n-C18:1) | ATP + 1,2-Diacyl-sn-glycerol dioctadec-11-enoyl <-> ADP + 1,2-dioctadec-11-enoyl-sn-glycerol 3-phosphate | cytosol | 2.7.1.107 | 47715__SBML_DOT[SBML_DOT__peg_._440 | -
rxn08312_c: CDP-diacylglycerol synthetase (n-C18:1) | CTP + 1,2-dioctadec-11-enoyl-sn-glycerol 3-phosphate <-> PPi + H+ + CDP-1,2-dioctadec-11-enoylglycerol | cytosol | 2.7.7.41 | 47715__SBML_DOT[SBML_DOT__peg_._2021 or 47715__SBML_DOT[SBML_DOT__peg_._2022 | -
rxn08297_c: diacylglycerol kinase (n-C16:0) | ATP + 1,2-Diacyl-sn-glycerol dihexadecanoyl <-> ADP + 1,2-dihexadecanoyl-sn-glycerol 3-phosphate | cytosol | 2.7.1.107 | 47715__SBML_DOT[SBML_DOT__peg_._440 | -
rxn08309_c: CDP-diacylglycerol synthetase (n-C16:0) | CTP + 1,2-dihexadecanoyl-sn-glycerol 3-phosphate <-> PPi + H+ + CDP-1,2-dihexadecanoylglycerol | cytosol | 2.7.7.41 | 47715__SBML_DOT[SBML_DOT__peg_._2021 or 47715__SBML_DOT[SBML_DOT__peg_._2022 | -
rxn10322_c: isopentadecanoyl-lipoteichoic acid synthesis (n=24), unlinked, D-alanine substituted | 24 ATP + 24 D-Alanine + Isopentadecanoyllipoteichoic acid (n=24), linked, unsubstituted -> 24 PPi + 24 AMP + 48 H+ + Isopentadecanoyllipoteichoic acid (n=24), linked, D-alanine substituted | cytosol | - | 47715__SBML_DOT[SBML_DOT__peg_._2030 or 47715__SBML_DOT[SBML_DOT__peg_._892 | -
rxn03406_c: Undecaprenyl-diphospho-N-acetylmuramoyl-(N-acetylglucosamine)- | ATP + NH3 + Undecaprenyl-diphospho-N-acetylmuramoyl-(N-acetylglucosamine)-L-alanyl-D-glutamyl-L-lysyl-D-alanyl-D-alanine -> ADP + Phosphate + H+ + Undecaprenyl-diphospho-N-acetylmuramoyl-(N-acetylglucosamine)-L-alanyl-D-glutaminyl-L-lysyl-D-alanyl-D-alanine | cytosol | 6.3.1.2 | 47715__SBML_DOT[SBML_DOT__peg_._4 | -
rxn09562_c: guanylate kinase (GMP:dATP) | H+ + dATP + GMP <-> GDP + dADP | cytosol | - | 47715__SBML_DOT[SBML_DOT__peg_._854 | -
rxn03282_c: rxn03282 | NAD + 5beta-Cholestane-3alpha,7alpha,26-triol <-> NADH + H+ + 3alpha,7alpha-Dihydroxy-5beta-cholestan-26-al | cytosol | 1.1.1.1 | 47715__SBML_DOT[SBML_DOT__peg_._2777 or 47715__SBML_DOT[SBML_DOT__peg_._2778 or 47715__SBML_DOT[SBML_DOT__peg_._3435 | -
rxn01259_c: Isomaltose 6-alpha-D-glucanohydrolase | H2O + Brachiose -> 2 D-Glucose | cytosol | 3.2.1.10 | 47715__SBML_DOT[SBML_DOT__peg_._3438 or 47715__SBML_DOT[SBML_DOT__peg_._480 or 47715__SBML_DOT[SBML_DOT__peg_._481 | -
rxn13784_c: RNA transcription | -> RNA transcription | cytosol | - | (47715__SBML_DOT[SBML_DOT__peg_._1123 or 47715__SBML_DOT[SBML_DOT__peg_._3275 or 47715__SBML_DOT[SBML_DOT__peg_._895) and 47715__SBML_DOT[SBML_DOT__peg_._1104 and 47715__SBML_DOT[SBML_DOT__peg_._1105 and 47715__SBML_DOT[SBML_DOT__peg_._1122 and 47715__SBML_DOT[SBML_DOT__peg_._1401 and 47715__SBML_DOT[SBML_DOT__peg_._3522 and 47715__SBML_DOT[SBML_DOT__peg_._427 and 47715__SBML_DOT[SBML_DOT__peg_._705 and 47715__SBML_DOT[SBML_DOT__peg_._911 | -
rxn02584_c: N-Methylhexanamide amidohydrolase | H2O + N-Methylhexanamide <-> Methanamine + Hexanoate | cytosol | 3.5.1.39 | 47715__SBML_DOT[SBML_DOT__peg_._1864 | -
rxn06181_c: ATP:[protein]-L-tyrosine O-phosphotransferase (receptor-type) | ATP + Protein tyrosine <-> ADP + Protein tyrosine phosphate | cytosol | 2.7.10.1, 2.7.10.2, 2.7.12.1 | 47715__SBML_DOT[SBML_DOT__peg_._1605 | -
rxn02379_c: alpha-D-Hexose 1-phosphate 1,6-phosphomutase | alpha-D-Hexose 1-phosphate <-> alpha-D-Hexose 6-phosphate | cytosol | 5.4.2.2 | 47715__SBML_DOT[SBML_DOT__peg_._2837 | -
rxn10321_c: isotetradecanoyl-lipoteichoic acid synthesis (n=24), unlinked, D-alanine substituted | 24 ATP + 24 D-Alanine + Isotetradecanoyllipoteichoic acid (n=24), linked, unsubstituted -> 24 PPi + 24 AMP + 48 H+ + Isotetradecanoyllipoteichoic acid (n=24), linked, D-alanine substituted | cytosol | - | 47715__SBML_DOT[SBML_DOT__peg_._2030 or 47715__SBML_DOT[SBML_DOT__peg_._892 | -
rxn12643_c: aminopeptidase | H2O + Ala-Leu -> L-Alanine + L-Leucine | cytosol | 3.4.13.18 | 47715__SBML_DOT[SBML_DOT__peg_._3101 or (47715__SBML_DOT[SBML_DOT__peg_._1908 or 47715__SBML_DOT[SBML_DOT__peg_._420) | -
rxn05872_c: Secondary_alcohol:NAD+ oxidoreductase | NAD + Secondary alcohol <-> NADH + H+ + Ketone | cytosol | 1.1.1.1 | 47715__SBML_DOT[SBML_DOT__peg_._2777 or 47715__SBML_DOT[SBML_DOT__peg_._2778 or 47715__SBML_DOT[SBML_DOT__peg_._3435 | -
rxn10299_c: myristoyl-lipoteichoic acid synthesis (n=24), linked, glucose substituted | 24 UDP-glucose + Myristoyllipoteichoic acid (n=24), linked, unsubstituted <-> 24 UDP + Myristoyllipoteichoic acid (n=24), linked, glucose substituted | cytosol | 2.4.1.52 | 47715__SBML_DOT[SBML_DOT__peg_._1078 or 47715__SBML_DOT[SBML_DOT__peg_._1715 or 47715__SBML_DOT[SBML_DOT__peg_._1716 or 47715__SBML_DOT[SBML_DOT__peg_._1836 or 47715__SBML_DOT[SBML_DOT__peg_._3029 or 47715__SBML_DOT[SBML_DOT__peg_._3475 or 47715__SBML_DOT[SBML_DOT__peg_._3476 | -
rxn05251_c: FACOAL170(anteiso) | ATP + CoA + fa12 -> PPi + AMP + fa12coa | cytosol | 6.2.1.3 | 47715__SBML_DOT[SBML_DOT__peg_._2269 | -
rxn13782_c: Protein biosynthesis | -> Protein biosynthesis | cytosol | - | (47715__SBML_DOT[SBML_DOT__peg_._1216 or 47715__SBML_DOT[SBML_DOT__peg_._2073) and (47715__SBML_DOT[SBML_DOT__peg_._1386 or 47715__SBML_DOT[SBML_DOT__peg_._2256) and (47715__SBML_DOT[SBML_DOT__peg_._1525 or 47715__SBML_DOT[SBML_DOT__peg_._1526 or 47715__SBML_DOT[SBML_DOT__peg_._1696) and (47715__SBML_DOT[SBML_DOT__peg_._1586 or 47715__SBML_DOT[SBML_DOT__peg_._1752 or 47715__SBML_DOT[SBML_DOT__peg_._2565) and (47715__SBML_DOT[SBML_DOT__peg_._2 or 47715__SBML_DOT[SBML_DOT__peg_._3294) and (47715__SBML_DOT[SBML_DOT__peg_._2183 or 47715__SBML_DOT[SBML_DOT__peg_._2184) and (47715__SBML_DOT[SBML_DOT__peg_._2240 or 47715__SBML_DOT[SBML_DOT__peg_._2390) and (47715__SBML_DOT[SBML_DOT__peg_._2331 or 47715__SBML_DOT[SBML_DOT__peg_._2351) and (47715__SBML_DOT[SBML_DOT__peg_._2377 or 47715__SBML_DOT[SBML_DOT__peg_._2924 or 47715__SBML_DOT[SBML_DOT__peg_._3112) and (47715__SBML_DOT[SBML_DOT__peg_._2395 or 47715__SBML_DOT[SBML_DOT__peg_._2396) and (47715__SBML_DOT[SBML_DOT__peg_._2435 or 47715__SBML_DOT[SBML_DOT__peg_._2639) and (47715__SBML_DOT[SBML_DOT__peg_._614 or 47715__SBML_DOT[SBML_DOT__peg_._720) and (47715__SBML_DOT[SBML_DOT__peg_._733 or 47715__SBML_DOT[SBML_DOT__peg_._734) and 47715__SBML_DOT[SBML_DOT__peg_._1024 and 47715__SBML_DOT[SBML_DOT__peg_._1235 and 47715__SBML_DOT[SBML_DOT__peg_._1236 and 47715__SBML_DOT[SBML_DOT__peg_._1387 and 47715__SBML_DOT[SBML_DOT__peg_._1400 and 47715__SBML_DOT[SBML_DOT__peg_._1402 and 47715__SBML_DOT[SBML_DOT__peg_._1403 and 47715__SBML_DOT[SBML_DOT__peg_._1404 and 47715__SBML_DOT[SBML_DOT__peg_._1408 and 47715__SBML_DOT[SBML_DOT__peg_._1409 and 47715__SBML_DOT[SBML_DOT__peg_._1410 and 47715__SBML_DOT[SBML_DOT__peg_._1411 and 47715__SBML_DOT[SBML_DOT__peg_._1412 and 47715__SBML_DOT[SBML_DOT__peg_._1413 and 47715__SBML_DOT[SBML_DOT__peg_._1414 and 47715__SBML_DOT[SBML_DOT__peg_._1415 and 47715__SBML_DOT[SBML_DOT__peg_._1416 and 47715__SBML_DOT[SBML_DOT__peg_._1417 and 47715__SBML_DOT[SBML_DOT__peg_._1418 and 47715__SBML_DOT[SBML_DOT__peg_._1419 and 47715__SBML_DOT[SBML_DOT__peg_._1420 and 47715__SBML_DOT[SBML_DOT__peg_._1421 and 47715__SBML_DOT[SBML_DOT__peg_._1422 and 47715__SBML_DOT[SBML_DOT__peg_._1423 and 47715__SBML_DOT[SBML_DOT__peg_._1424 and 47715__SBML_DOT[SBML_DOT__peg_._1425 and 47715__SBML_DOT[SBML_DOT__peg_._1426 and 47715__SBML_DOT[SBML_DOT__peg_._1427 and 47715__SBML_DOT[SBML_DOT__peg_._1434 and 47715__SBML_DOT[SBML_DOT__peg_._1435 and 47715__SBML_DOT[SBML_DOT__peg_._1549 and 47715__SBML_DOT[SBML_DOT__peg_._1698 and 47715__SBML_DOT[SBML_DOT__peg_._1702 and 47715__SBML_DOT[SBML_DOT__peg_._1719 and 47715__SBML_DOT[SBML_DOT__peg_._1765 and 47715__SBML_DOT[SBML_DOT__peg_._1826 and 47715__SBML_DOT[SBML_DOT__peg_._1907 and 47715__SBML_DOT[SBML_DOT__peg_._1936 and 47715__SBML_DOT[SBML_DOT__peg_._1937 and 47715__SBML_DOT[SBML_DOT__peg_._2104 and 47715__SBML_DOT[SBML_DOT__peg_._2163 and 47715__SBML_DOT[SBML_DOT__peg_._2405 and 47715__SBML_DOT[SBML_DOT__peg_._2434 and 47715__SBML_DOT[SBML_DOT__peg_._2638 and 47715__SBML_DOT[SBML_DOT__peg_._2923 and 47715__SBML_DOT[SBML_DOT__peg_._3089 and 47715__SBML_DOT[SBML_DOT__peg_._3152 and 47715__SBML_DOT[SBML_DOT__peg_._3230 and 47715__SBML_DOT[SBML_DOT__peg_._3361 and 47715__SBML_DOT[SBML_DOT__peg_._340 and 47715__SBML_DOT[SBML_DOT__peg_._3518 and 47715__SBML_DOT[SBML_DOT__peg_._393 and 47715__SBML_DOT[SBML_DOT__peg_._394 and 47715__SBML_DOT[SBML_DOT__peg_._435 and 47715__SBML_DOT[SBML_DOT__peg_._520 and 47715__SBML_DOT[SBML_DOT__peg_._555 and 47715__SBML_DOT[SBML_DOT__peg_._610 and 47715__SBML_DOT[SBML_DOT__peg_._649 and 47715__SBML_DOT[SBML_DOT__peg_._729 and 47715__SBML_DOT[SBML_DOT__peg_._874 and 47715__SBML_DOT[SBML_DOT__peg_._977 and 47715__SBML_DOT[SBML_DOT__peg_._979 | -
rxn00546_c: D-Mannitol-1-phosphate:NAD+ 5-oxidoreductase | NAD + D-mannitol-1-phosphate <-> NADH + H+ + D-fructose-6-phosphate | cytosol | 1.1.1.17 | 47715__SBML_DOT[SBML_DOT__peg_._68 or 47715__SBML_DOT[SBML_DOT__peg_._68 | -
rxn00557_c: ITP:D-fructose-6-phosphate 1-phosphotransferase | ITP + D-fructose-6-phosphate <-> H+ + IDP + D-fructose-1,6-bisphosphate | cytosol | 2.7.1.11 | 47715__SBML_DOT[SBML_DOT__peg_._2238 | -
rxn00556_c: UTP:D-fructose-6-phosphate 1-phosphotransferase | UTP + D-fructose-6-phosphate <-> UDP + H+ + D-fructose-1,6-bisphosphate | cytosol | 2.7.1.11 | 47715__SBML_DOT[SBML_DOT__peg_._2238 | -
rxn04043_c: ADP:D-fructose-6-phosphate 1-phosphotransferase | ADP + D-fructose-6-phosphate <-> AMP + 2 H+ + D-fructose-1,6-bisphosphate | cytosol | 2.7.1.146 | 47715__SBML_DOT[SBML_DOT__peg_._1989 | -
rxn00554_c: CTP:D-fructose-6-phosphate 1-phosphotransferase | CTP + D-fructose-6-phosphate <-> H+ + CDP + D-fructose-1,6-bisphosphate | cytosol | 2.7.1.11 | 47715__SBML_DOT[SBML_DOT__peg_._2238 | -
rxn00559_c: D-mannose-6-phosphate aldose-ketose-isomerase | D-mannose-6-phosphate <-> D-fructose-6-phosphate | cytosol | 5.3.1.8 | 47715__SBML_DOT[SBML_DOT__peg_._2536 | -